Latilactobacillus_sakei_ELA214391_testmultiplegenomes (TheMEMOLab/SalmonMicrobialGenomeAtlas_SMGA): Glycine, serine and threonine metabolism
Organism: Latilactobacillus sakei
9 reactions and 16 genes.
The model file names no subsystems; reactions are grouped by the subsystem or pathway that their identifiers have in BiGG, VMH, KEGG or MetaCyc, so a group may be only a fragment of its pathway.

- Acetyl-CoA + Glycine → Coenzyme A + L-2-Amino-3-oxobutanoate in the cytosol. Acetyl CoA glycine C acetyltransferase (EC 2.3.1.29), encoded by Latilactobacillus_sakei_ELA214391__testmultiplegenomes.RAST.CDS.535.
- Nicotinamide adenine dinucleotide + L-Threonine ⇌ H+ + Nicotinamide adenine dinucleotide - reduced + L-2-Amino-3-oxobutanoate in the cytosol. L threonine NAD plus oxidoreductase (EC 1.1.1.103), encoded by Latilactobacillus_sakei_ELA214391__testmultiplegenomes.RAST.CDS.536.
- L-Threonine → Ammonium + 2-Oxobutanoate in the cytosol. L threonine ammonia lyase 2 oxobutanoate forming (EC 4.3.1.19), encoded by Latilactobacillus_sakei_ELA214391__testmultiplegenomes.RAST.CDS.600.
- ATP + glyc_R → H+ + ADP + 3-Phospho-D-glycerate in the cytosol. ATP R glycerate 3 phosphotransferase (EC 2.7.1.31), encoded by Latilactobacillus_sakei_ELA214391__testmultiplegenomes.RAST.CDS.779.
- Nicotinamide adenine dinucleotide + 3-Phospho-D-glycerate ⇌ H+ + Nicotinamide adenine dinucleotide - reduced + 3-Phosphohydroxypyruvate in the cytosol. 3 Phospho D glycerate NAD plus 2 oxidoreductase (EC 1.1.1.95), encoded by Latilactobacillus_sakei_ELA214391__testmultiplegenomes.RAST.CDS.982 or Latilactobacillus_sakei_ELA214391__testmultiplegenomes.RAST.CDS.2002 or Latilactobacillus_sakei_ELA214391__testmultiplegenomes.RAST.CDS.2034.
- Nicotinamide adenine dinucleotide + Choline ⇌ H+ + Nicotinamide adenine dinucleotide - reduced + Betaine aldehyde in the cytosol. R08557 (EC 1.1.1.1), encoded by Latilactobacillus_sakei_ELA214391__testmultiplegenomes.RAST.CDS.409 or Latilactobacillus_sakei_ELA214391__testmultiplegenomes.RAST.CDS.985 or Latilactobacillus_sakei_ELA214391__testmultiplegenomes.RAST.CDS.293 or Latilactobacillus_sakei_ELA214391__testmultiplegenomes.RAST.CDS.1818 or Latilactobacillus_sakei_ELA214391__testmultiplegenomes.RAST.CDS.570.
- L-Serine → Pyruvate + Ammonium in the cytosol. L serine ammonia lyase (EC 4.2.1.13, 4.3.1.17, 4.3.1.19), encoded by (Latilactobacillus_sakei_ELA214391__testmultiplegenomes.RAST.CDS.349 and Latilactobacillus_sakei_ELA214391__testmultiplegenomes.RAST.CDS.348) or Latilactobacillus_sakei_ELA214391__testmultiplegenomes.RAST.CDS.600.
- H2O + Glycine + 5,10-Methylenetetrahydrofolate ⇌ L-Serine + 5,6,7,8-Tetrahydrofolate in the cytosol. 5 10 Methylenetetrahydrofolate glycine hydroxymethyltransferase (EC 2.1.2.1), encoded by Latilactobacillus_sakei_ELA214391__testmultiplegenomes.RAST.CDS.1189.
- 5,6,7,8-Tetrahydrofolate + S Aminomethyldihydrolipoylprotein → Ammonium + 5,10-Methylenetetrahydrofolate + Dihydrolipolprotein in the cytosol. S aminomethyldihydrolipoylprotein 6S tetrahydrofolate aminomethyltransferase ammonia forming (EC 2.1.2.10), encoded by Latilactobacillus_sakei_ELA214391__testmultiplegenomes.RAST.CDS.1172.

Genes: Latilactobacillus_sakei_ELA214391__testmultiplegenomes.RAST.CDS.349, Latilactobacillus_sakei_ELA214391__testmultiplegenomes.RAST.CDS.348, Latilactobacillus_sakei_ELA214391__testmultiplegenomes.RAST.CDS.600, Latilactobacillus_sakei_ELA214391__testmultiplegenomes.RAST.CDS.535, Latilactobacillus_sakei_ELA214391__testmultiplegenomes.RAST.CDS.1189, Latilactobacillus_sakei_ELA214391__testmultiplegenomes.RAST.CDS.536, Latilactobacillus_sakei_ELA214391__testmultiplegenomes.RAST.CDS.982, Latilactobacillus_sakei_ELA214391__testmultiplegenomes.RAST.CDS.2002, Latilactobacillus_sakei_ELA214391__testmultiplegenomes.RAST.CDS.2034, Latilactobacillus_sakei_ELA214391__testmultiplegenomes.RAST.CDS.779, Latilactobacillus_sakei_ELA214391__testmultiplegenomes.RAST.CDS.1172, Latilactobacillus_sakei_ELA214391__testmultiplegenomes.RAST.CDS.409, Latilactobacillus_sakei_ELA214391__testmultiplegenomes.RAST.CDS.985, Latilactobacillus_sakei_ELA214391__testmultiplegenomes.RAST.CDS.293, Latilactobacillus_sakei_ELA214391__testmultiplegenomes.RAST.CDS.1818, Latilactobacillus_sakei_ELA214391__testmultiplegenomes.RAST.CDS.570